One subsystem of EMBL GEMs Stomatobaculum longum ACC2, a genome-scale metabolic model of Stomatobaculum longum ACC2: 66 reactions and 18 genes.
The model file names no subsystems; reactions are grouped by the subsystem or pathway that their identifiers have in BiGG, VMH, KEGG or MetaCyc, so a group may be only a fragment of its pathway.

1. 1,2 diacylglycerol transport via flipping (periplasm to cytoplasm, n-C18:0)
   1,2-Diacyl-sn-glycerol (dioctadecanoyl, n-C18:0) [periplasm] => 1,2-Diacyl-sn-glycerol (dioctadecanoyl, n-C18:0) [cytosol]

2. 1,2 diacylglycerol transport via flipping (periplasm to cytoplasm, n-C18:1)
   1,2-Diacyl-sn-glycerol (dioctadec-11-enoyl, n-C18:1) [periplasm] => 1,2-Diacyl-sn-glycerol (dioctadec-11-enoyl, n-C18:1) [cytosol]

3. 2-Acyl-sn-glycero-3-phosphoethanolamine (n-C12:0) transporter via facilitated diffusion (periplasm)
   2-Acyl-sn-glycero-3-phosphoethanolamine (n-C12:0) [periplasm] => 2-Acyl-sn-glycero-3-phosphoethanolamine (n-C12:0) [cytosol]

4. 2-Acyl-sn-glycero-3-phosphoethanolamine (n-C14:0) transporter via facilitated diffusion (periplasm)
   2-Acyl-sn-glycero-3-phosphoethanolamine (n-C14:0) [periplasm] => 2-Acyl-sn-glycero-3-phosphoethanolamine (n-C14:0) [cytosol]

5. 2-Acyl-sn-glycero-3-phosphoethanolamine (n-C16:0) transporter via facilitated diffusion (periplasm)
   2-Acyl-sn-glycero-3-phosphoethanolamine (n-C16:0) [periplasm] => 2-Acyl-sn-glycero-3-phosphoethanolamine (n-C16:0) [cytosol]

6. 2-Acyl-sn-glycero-3-phosphoethanolamine (n-C16:1) transporter via facilitated diffusion (periplasm)
   2-Acyl-sn-glycero-3-phosphoethanolamine (n-C16:1) [periplasm] => 2-Acyl-sn-glycero-3-phosphoethanolamine (n-C16:1) [cytosol]

7. 2-Acyl-sn-glycero-3-phosphoethanolamine (n-C18:0) transporter via facilitated diffusion (periplasm)
   2-Acyl-sn-glycero-3-phosphoethanolamine (n-C18:0) [periplasm] => 2-Acyl-sn-glycero-3-phosphoethanolamine (n-C18:0) [cytosol]

8. 2-Acyl-sn-glycero-3-phosphoethanolamine (n-C18:1) transporter via facilitated diffusion (periplasm)
   2-Acyl-sn-glycero-3-phosphoethanolamine (n-C18:1) [periplasm] => 2-Acyl-sn-glycero-3-phosphoethanolamine (n-C18:1) [cytosol]

9. 2-Acyl-sn-glycero-3-phosphoglycerol (n-C14:0) transporter via facilitated diffusion (periplasm)
   2-Acyl-sn-glycero-3-phosphoglycerol (n-C14:0) [periplasm] => 2-Acyl-sn-glycero-3-phosphoglycerol (n-C14:0) [cytosol]

10. 2-Acyl-sn-glycero-3-phosphoglycerol (n-C16:0) transporter via facilitated diffusion (periplasm)
   2-Acyl-sn-glycero-3-phosphoglycerol (n-C16:0) [periplasm] => 2-Acyl-sn-glycero-3-phosphoglycerol (n-C16:0) [cytosol]

11. 2-Acyl-sn-glycero-3-phosphoglycerol (n-C16:1) transporter via facilitated diffusion (periplasm)
   2-Acyl-sn-glycero-3-phosphoglycerol (n-C16:1) [periplasm] => 2-Acyl-sn-glycero-3-phosphoglycerol (n-C16:1) [cytosol]

12. Na+/Isovalerate symport (periplasm)
   Sodium [periplasm] + 3-Methylbutanoic acid [periplasm] => Sodium [cytosol] + 3-Methylbutanoic acid [cytosol]

13. Acetate reversible transport via proton symport (periplasm)
   Acetate [periplasm] + H+ [periplasm] <=> Acetate [cytosol] + H+ [cytosol]

14. Adenine transport via proton symport (reversible) (periplasm)
   Adenine [periplasm] + H+ [periplasm] <=> Adenine [cytosol] + H+ [cytosol]
   Genes: HMPREF9623_RS01570 [WP_009532135_1]

15. L-arginine transport via ABC system (periplasm), EC 3.6.3.21
   ATP [cytosol] + H2O [cytosol] + L-Arginine [periplasm] => ADP [cytosol] + L-Arginine [cytosol] + H+ [cytosol] + Phosphate [cytosol]
   Genes: HMPREF9623_RS07465 [WP_009533287_1] and HMPREF9623_RS07470 [WP_009533288_1]

16. Butyrate transport via proton symport, reversible (periplasm)
   Butyrate (n-C4:0) [periplasm] + H+ [periplasm] <=> Butyrate (n-C4:0) [cytosol] + H+ [cytosol]

17. CO2 transporter via diffusion (periplasm)
   CO2 [periplasm] <=> CO2 [cytosol]
   Genes: none (spontaneous)

18. Ethanol reversible transport via diffusion (periplasm)
   Ethanol [periplasm] <=> Ethanol [cytosol]
   Genes: none (spontaneous)

19. Iron (II) transport via ABC system (GTP) (periplasm)
   GTP [cytosol] + H2O [cytosol] + Fe2+ [periplasm] => Fe2+ [cytosol] + GDP [cytosol] + H+ [cytosol] + Phosphate [cytosol]
   Genes: hflX [WP_009532399_1]

20. Iron (III) transport via ABC system (GTP) (periplasm)
   GTP [cytosol] + H2O [cytosol] + Fe3+ [periplasm] => Fe3+ [cytosol] + GDP [cytosol] + H+ [cytosol] + Phosphate [cytosol]
   Genes: hflX [WP_009532399_1]

21. Formate transport via proton symport (uptake only, periplasm)
   Formate [periplasm] + H+ [periplasm] => Formate [cytosol] + H+ [cytosol]

22. D-galactose transport via ABC system (periplasm), EC 3.6.3.17
   ATP [cytosol] + H2O [cytosol] + D-Galactose [periplasm] => ADP [cytosol] + D-Galactose [cytosol] + H+ [cytosol] + Phosphate [cytosol]
   Genes: HMPREF9623_RS05005 [WP_009532812_1] and HMPREF9623_RS05025 [WP_009532816_1] and HMPREF9623_RS05030 [WP_009532817_1]

23. D-glucose transport via ABC system (periplasm), EC 3.6.3.17
   ATP [cytosol] + H2O [cytosol] + D-Glucose [periplasm] => ADP [cytosol] + D-Glucose [cytosol] + H+ [cytosol] + Phosphate [cytosol]
   Genes: HMPREF9623_RS05005 [WP_009532812_1] and HMPREF9623_RS05025 [WP_009532816_1] and HMPREF9623_RS05030 [WP_009532817_1]

24. D-gluconate transport via proton symport, reversible (periplasm)
   D-Gluconate [periplasm] + H+ [periplasm] <=> D-Gluconate [cytosol] + H+ [cytosol]
   Genes: HMPREF9623_RS07870 [WP_009533368_1]

25. D-glucuronate transport via proton symport, reversible (periplasm)
   D-Glucuronate [periplasm] + H+ [periplasm] <=> D-Glucuronate [cytosol] + H+ [cytosol]

26. Na+/glutamate symport (periplasm)
   L-Glutamate [periplasm] + Sodium [periplasm] => L-Glutamate [cytosol] + Sodium [cytosol]
   Genes: gltS [WP_009532523_1]

27. Sn-Glycerol 3-phosphate transport via ABC system (periplasm), EC 3.6.3.20
   ATP [cytosol] + H2O [cytosol] + Glycerol 3-phosphate [periplasm] => ADP [cytosol] + Glycerol 3-phosphate [cytosol] + H+ [cytosol] + Phosphate [cytosol]

28. Glycerol transport via channel (periplasm)
   Glycerol [cytosol] <=> Glycerol [periplasm]
   Genes: none (spontaneous)

29. Guanine transport via diffusion (periplasm)
   Guanine [periplasm] <=> Guanine [cytosol]

30. H2O transport via diffusion (periplasm)
   H2O [periplasm] <=> H2O [cytosol]
   Genes: none (spontaneous)

31. Hydrogen transport diffusion (periplasm)
   H2 [periplasm] <=> H2 [cytosol]
   Genes: none (spontaneous)

32. L-histidine transport via ABC system (periplasm), EC 3.6.3.21
   ATP [cytosol] + H2O [cytosol] + L-Histidine [periplasm] => ADP [cytosol] + H+ [cytosol] + L-Histidine [cytosol] + Phosphate [cytosol]
   Genes: HMPREF9623_RS07465 [WP_009533287_1] and HMPREF9623_RS07470 [WP_009533288_1]

33. Hypoxanthine transport (periplasm)
   Hypoxanthine [periplasm] <=> Hypoxanthine [cytosol]

34. L-isoleucine reversible transport via proton symport (periplasm)
   H+ [periplasm] + L-Isoleucine [periplasm] <=> H+ [cytosol] + L-Isoleucine [cytosol]

35. L-alanyl-L-glutamate transport in via proton symport (periplasm)
   L-alanine-L-glutamate [periplasm] + H+ [periplasm] => L-alanine-L-glutamate [cytosol] + H+ [cytosol]
   Genes: HMPREF9623_RS03345 [WP_009532483_1] or HMPREF9623_RS03360 [WP_009532486_1]

36. L-lysine transport via ABC system (periplasm), EC 3.6.3.21
   ATP [cytosol] + H2O [cytosol] + L-Lysine [periplasm] => ADP [cytosol] + H+ [cytosol] + L-Lysine [cytosol] + Phosphate [cytosol]
   Genes: HMPREF9623_RS07465 [WP_009533287_1] and HMPREF9623_RS07470 [WP_009533288_1]

37. Methanol reversible transport via diffusion (periplasm)
   Methanol [periplasm] <=> Methanol [cytosol]
   Genes: none (spontaneous)

38. Manganese (Mn+2) transport in via proton symport (periplasm)
   H+ [periplasm] + Mn2+ [periplasm] => H+ [cytosol] + Mn2+ [cytosol]
   Genes: HMPREF9623_RS07335 [WP_009533262_1]

39. Nitrate transport via ABC system (periplasm), EC 3.6.3.26
   ATP [cytosol] + H2O [cytosol] + Nitrate [periplasm] => ADP [cytosol] + H+ [cytosol] + Nitrate [cytosol] + Phosphate [cytosol]

40. Phosphatidate transport via ABC system (n-C12:0, periplasm)
   ATP [cytosol] + H2O [cytosol] + 1,2-didodecanoyl-sn-glycerol 3-phosphate [cytosol] => ADP [cytosol] + H+ [cytosol] + Phosphate [cytosol] + 1,2-didodecanoyl-sn-glycerol 3-phosphate [periplasm]
   Genes: HMPREF9623_RS09215 [WP_009533615_1] or HMPREF9623_RS09580 [WP_009533686_1]

41. Phosphatidate transport via ABC system (n-C14:1, periplasm)
   ATP [cytosol] + H2O [cytosol] + 1,2-ditetradec-7-enoyl-sn-glycerol 3-phosphate [cytosol] => ADP [cytosol] + H+ [cytosol] + Phosphate [cytosol] + 1,2-ditetradec-7-enoyl-sn-glycerol 3-phosphate [periplasm]
   Genes: HMPREF9623_RS09215 [WP_009533615_1] or HMPREF9623_RS09580 [WP_009533686_1]

42. Phosphatidate transport via ABC system (n-C18:0, periplasm)
   ATP [cytosol] + H2O [cytosol] + 1,2-dioctadecanoyl-sn-glycerol 3-phosphate [cytosol] => ADP [cytosol] + H+ [cytosol] + Phosphate [cytosol] + 1,2-dioctadecanoyl-sn-glycerol 3-phosphate [periplasm]
   Genes: HMPREF9623_RS09215 [WP_009533615_1] or HMPREF9623_RS09580 [WP_009533686_1]

43. Phosphatidate transport via ABC system (n-C18:1, periplasm)
   ATP [cytosol] + H2O [cytosol] + 1,2-dioctadec-11-enoyl-sn-glycerol 3-phosphate [cytosol] => ADP [cytosol] + H+ [cytosol] + Phosphate [cytosol] + 1,2-dioctadec-11-enoyl-sn-glycerol 3-phosphate [periplasm]
   Genes: HMPREF9623_RS09215 [WP_009533615_1] or HMPREF9623_RS09580 [WP_009533686_1]

44. Phosphatidylethanolamine transport via ABC system (n-C12:0, periplasm)
   ATP [cytosol] + H2O [cytosol] + Phosphatidylethanolamine (didodecanoyl, n-C12:0) [cytosol] => ADP [cytosol] + H+ [cytosol] + Phosphate [cytosol] + Phosphatidylethanolamine (didodecanoyl, n-C12:0) [periplasm]
   Genes: HMPREF9623_RS09215 [WP_009533615_1] or HMPREF9623_RS09580 [WP_009533686_1]

45. Phosphatidylethanolamine transport via ABC system (n-C14:0, periplasm)
   ATP [cytosol] + H2O [cytosol] + Phosphatidylethanolamine (ditetradecanoyl, n-C14:0) [cytosol] => ADP [cytosol] + H+ [cytosol] + Phosphate [cytosol] + Phosphatidylethanolamine (ditetradecanoyl, n-C14:0) [periplasm]
   Genes: HMPREF9623_RS09215 [WP_009533615_1] or HMPREF9623_RS09580 [WP_009533686_1]

46. Phosphatidylethanolamine transport via ABC system (n-C16:0, periplasm)
   ATP [cytosol] + H2O [cytosol] + Phosphatidylethanolamine (dihexadecanoyl, n-C16:0) [cytosol] => ADP [cytosol] + H+ [cytosol] + Phosphate [cytosol] + Phosphatidylethanolamine (dihexadecanoyl, n-C16:0) [periplasm]
   Genes: HMPREF9623_RS09215 [WP_009533615_1] or HMPREF9623_RS09580 [WP_009533686_1]

47. Phosphatidylethanolamine transport via ABC system (n-C16:1, periplasm)
   ATP [cytosol] + H2O [cytosol] + Phosphatidylethanolamine (dihexadec-9enoyl, n-C16:1) [cytosol] => ADP [cytosol] + H+ [cytosol] + Phosphate [cytosol] + Phosphatidylethanolamine (dihexadec-9enoyl, n-C16:1) [periplasm]
   Genes: HMPREF9623_RS09215 [WP_009533615_1] or HMPREF9623_RS09580 [WP_009533686_1]

48. Phosphatidylethanolamine transport via ABC system (n-C18:0, periplasm)
   ATP [cytosol] + H2O [cytosol] + Phosphatidylethanolamine (dioctadecanoyl, n-C18:0) [cytosol] => ADP [cytosol] + H+ [cytosol] + Phosphate [cytosol] + Phosphatidylethanolamine (dioctadecanoyl, n-C18:0) [periplasm]
   Genes: HMPREF9623_RS09215 [WP_009533615_1] or HMPREF9623_RS09580 [WP_009533686_1]

49. Phosphatidylethanolamine transport via ABC system (n-C18:1, periplasm)
   ATP [cytosol] + H2O [cytosol] + Phosphatidylethanolamine (dioctadec-11-enoyl, n-C18:1) [cytosol] => ADP [cytosol] + H+ [cytosol] + Phosphate [cytosol] + Phosphatidylethanolamine (dioctadec-11-enoyl, n-C18:1) [periplasm]
   Genes: HMPREF9623_RS09215 [WP_009533615_1] or HMPREF9623_RS09580 [WP_009533686_1]

50. Phosphatidylglycerol transport via ABC system (n-C12:0, periplasm)
   ATP [cytosol] + H2O [cytosol] + Phosphatidylglycerol (didodecanoyl, n-C12:0) [cytosol] => ADP [cytosol] + H+ [cytosol] + Phosphate [cytosol] + Phosphatidylglycerol (didodecanoyl, n-C12:0) [periplasm]
   Genes: HMPREF9623_RS09215 [WP_009533615_1] or HMPREF9623_RS09580 [WP_009533686_1]

51. Phosphatidylglycerol transport via ABC system (n-C14:0, periplasm)
   ATP [cytosol] + H2O [cytosol] + Phosphatidylglycerol (ditetradecanoyl, n-C14:0) [cytosol] => ADP [cytosol] + H+ [cytosol] + Phosphate [cytosol] + Phosphatidylglycerol (ditetradecanoyl, n-C14:0) [periplasm]
   Genes: HMPREF9623_RS09215 [WP_009533615_1] or HMPREF9623_RS09580 [WP_009533686_1]

52. Phosphatidylglycerol transport via ABC system (n-C16:0, periplasm)
   ATP [cytosol] + H2O [cytosol] + Phosphatidylglycerol (dihexadecanoyl, n-C16:0) [cytosol] => ADP [cytosol] + H+ [cytosol] + Phosphate [cytosol] + Phosphatidylglycerol (dihexadecanoyl, n-C16:0) [periplasm]
   Genes: HMPREF9623_RS09215 [WP_009533615_1] or HMPREF9623_RS09580 [WP_009533686_1]

53. Phosphatidylglycerol transport via ABC system (n-C16:1, periplasm)
   ATP [cytosol] + H2O [cytosol] + Phosphatidylglycerol (dihexadec-9-enoyl, n-C16:1) [cytosol] => ADP [cytosol] + H+ [cytosol] + Phosphate [cytosol] + Phosphatidylglycerol (dihexadec-9-enoyl, n-C16:1) [periplasm]
   Genes: HMPREF9623_RS09215 [WP_009533615_1] or HMPREF9623_RS09580 [WP_009533686_1]

54. Phosphatidylglycerol transport via ABC system (n-C18:0, periplasm)
   ATP [cytosol] + H2O [cytosol] + Phosphatidylglycerol (dioctadecanoyl, n-C18:0) [cytosol] => ADP [cytosol] + H+ [cytosol] + Phosphate [cytosol] + Phosphatidylglycerol (dioctadecanoyl, n-C18:0) [periplasm]
   Genes: HMPREF9623_RS09215 [WP_009533615_1] or HMPREF9623_RS09580 [WP_009533686_1]

55. Phosphatidylglycerol transport via ABC system (n-C18:1, periplasm)
   ATP [cytosol] + H2O [cytosol] + Phosphatidylglycerol (dioctadec-11-enoyl, n-C18:1) [cytosol] => ADP [cytosol] + H+ [cytosol] + Phosphate [cytosol] + Phosphatidylglycerol (dioctadec-11-enoyl, n-C18:1) [periplasm]
   Genes: HMPREF9623_RS09215 [WP_009533615_1] or HMPREF9623_RS09580 [WP_009533686_1]

56. Phosphatidylglycerophosphate transport via ABC system (n-C12:0, periplasm)
   ATP [cytosol] + H2O [cytosol] + Phosphatidylglycerophosphate (didodecanoyl, n-C12:0) [cytosol] => ADP [cytosol] + H+ [cytosol] + Phosphate [cytosol] + Phosphatidylglycerophosphate (didodecanoyl, n-C12:0) [periplasm]
   Genes: HMPREF9623_RS09215 [WP_009533615_1] or HMPREF9623_RS09580 [WP_009533686_1]

57. Phosphatidylglycerophosphate transport via ABC system (n-C16:1, periplasm)
   ATP [cytosol] + H2O [cytosol] + Phosphatidylglycerophosphate (dihexadec-9-enoyl, n-C16:1) [cytosol] => ADP [cytosol] + H+ [cytosol] + Phosphate [cytosol] + Phosphatidylglycerophosphate (dihexadec-9-enoyl, n-C16:1) [periplasm]
   Genes: HMPREF9623_RS09215 [WP_009533615_1] or HMPREF9623_RS09580 [WP_009533686_1]

58. Phosphatidylglycerophosphate transport via ABC system (n-C18:0, periplasm)
   ATP [cytosol] + H2O [cytosol] + Phosphatidylglycerophosphate (dioctadecanoyl, n-C18:0) [cytosol] => ADP [cytosol] + H+ [cytosol] + Phosphate [cytosol] + Phosphatidylglycerophosphate (dioctadecanoyl, n-C18:0) [periplasm]
   Genes: HMPREF9623_RS09215 [WP_009533615_1] or HMPREF9623_RS09580 [WP_009533686_1]

59. Phosphatidylglycerophosphate transport via ABC system (n-C18:1, periplasm)
   ATP [cytosol] + H2O [cytosol] + Phosphatidylglycerophosphate (dioctadec-11-enoyl, n-C18:1) [cytosol] => ADP [cytosol] + H+ [cytosol] + Phosphate [cytosol] + Phosphatidylglycerophosphate (dioctadec-11-enoyl, n-C18:1) [periplasm]
   Genes: HMPREF9623_RS09215 [WP_009533615_1] or HMPREF9623_RS09580 [WP_009533686_1]

60. Protoheme transport via ABC system (periplasm), EC 3.6.3.41
   ATP [cytosol] + H2O [cytosol] + Protoheme [cytosol] => ADP [cytosol] + H+ [cytosol] + Phosphate [cytosol] + Protoheme [periplasm]
   Genes: HMPREF9623_RS08265 [WP_009533449_1] and WP_009533450.1 and yajC [WP_009533451_1]

61. Na+/Propionate symporter (periplasm)
   Sodium [periplasm] + Propionate (n-C3:0) [periplasm] => Sodium [cytosol] + Propionate (n-C3:0) [cytosol]

62. Pyruvate reversible transport via proton symport (periplasm)
   H+ [periplasm] + Pyruvate [periplasm] <=> H+ [cytosol] + Pyruvate [cytosol]

63. Sucrose transport via PEP:Pyr  (periplasm)
   Phosphoenolpyruvate [cytosol] + Sucrose [periplasm] => Pyruvate [cytosol] + Sucrose 6-phosphate [cytosol]
   Genes: HMPREF9623_RS08455 [WP_009533486_1]

64. Toluene transport via diffusion
   Toluene [periplasm] <=> Toluene [cytosol]

65. UHBZ1t LPAREN pp RPAREN
   H+ [periplasm] + 4-Hydroxybenzoate [periplasm] <=> 4-Hydroxybenzoate [cytosol] + H+ [cytosol]

66. L-valine transport via ABC system (periplasm)
   ATP [cytosol] + H2O [cytosol] + L-Valine [periplasm] => ADP [cytosol] + H+ [cytosol] + Phosphate [cytosol] + L-Valine [cytosol]

Genes: HMPREF9623_RS01570, HMPREF9623_RS07465, HMPREF9623_RS07470, hflX, HMPREF9623_RS05005, HMPREF9623_RS05025, HMPREF9623_RS05030, HMPREF9623_RS07870, gltS, HMPREF9623_RS03345, HMPREF9623_RS03360, HMPREF9623_RS07335, HMPREF9623_RS09215, HMPREF9623_RS09580, HMPREF9623_RS08265, WP_009533450.1, yajC, HMPREF9623_RS08455

Subsystem: Transport, Inner Membrane